P1_A10 (Mvgnu/glyclact): Lysine metabolism
Organism: an organism or community that the file does not name
14 reactions and 9 genes.
The model file names no subsystems; reactions are grouped by the subsystem or pathway that their identifiers have in BiGG, VMH, KEGG or MetaCyc, so a group may be only a fragment of its pathway.

reaction | equation | compartment | EC | gene rule | PMID
DLYSAD: D Amino acid dehydrogenase | Flavin adenine dinucleotide oxidized + H2O + D-Lysine -> 6-Amino-2-oxohexanoate + Flavin adenine dinucleotide reduced + Ammonium | cytosol | - | BGGIACJH_04003 | -
AOXHEXCYCL: PPD2CSPp spontaneous cyclization reaction | 6-Amino-2-oxohexanoate -> Delta1-Piperideine-2-carboxylate + H2O | cytosol | - | none (spontaneous) | -
1PPDCRc: L PipecolateNADP 2 oxidoreductase | Delta1-Piperideine-2-carboxylate + H+ + Nicotinamide adenine dinucleotide phosphate - reduced -> L-pipecolic acid; piperidine-2-carboxylic acid + Nicotinamide adenine dinucleotide phosphate | cytosol | 1.5.1.1, 1.5.1.21, 1.5.1.25 | BGGIACJH_04062 | -
LPCOXc: L Pipecolateoxygen 1 6 oxidoreductase | L-pipecolic acid; piperidine-2-carboxylic acid + O2 -> Hydrogen peroxide + H+ + 2,3,4,5-Tetrahydropyridine-2-carboxylate | cytosol | 1.5.3.7 | - | -
AADSACYCL: AAPSAS | H2O + H+ + 2,3,4,5-Tetrahydropyridine-2-carboxylate <-> L 2 Aminoadipate 6 semialdehyde | cytosol | 1.2.1.31, 1.4.1.18 | none (spontaneous) | -
AASAD3: L-aminoadipate-semialdehyde dehydrogenase (NADH) | L 2 Aminoadipate 6 semialdehyde + H2O + Nicotinamide adenine dinucleotide -> L 2 Aminoadipate + 2 H+ + Nicotinamide adenine dinucleotide - reduced | cytosol | 1.2.1.31 | - | -
AATA: 2 aminoadipate transaminase | 2 Oxoadipate + L-Glutamate <-> L 2 Aminoadipate + 2-Oxoglutarate | cytosol | 2.6.1.39 | BGGIACJH_01812 or BGGIACJH_03837 | -
APTNAT: 5-aminopentanoate:2-oxoglutarate aminotransferase | 5-Aminopentanoate + 2-Oxoglutarate <-> L-Glutamate + 5-Oxopentanoate | cytosol | 2.6.1.48 | - | -
OXPTNDH: Glutarate-semialdehyde:NAD+ oxidoreductase | H2O + Nicotinamide adenine dinucleotide + 5-Oxopentanoate <-> Glutarate + 2 H+ + Nicotinamide adenine dinucleotide - reduced | cytosol | 1.2.1.20 | BGGIACJH_03283 or BGGIACJH_04511 | -
GLCOAS: Glutaryl-CoA synthetase | ATP + Coenzyme A + Glutarate -> ADP + Glutaryl-CoA mitochondria + Phosphate | cytosol | 6.2.1.6 | BGGIACJH_04852 | -
GLUTCOADHc: Glutaryl-CoA dehydrogenase (citosol) | Flavin adenine dinucleotide oxidized + Glutaryl-CoA mitochondria + H+ -> Crotonoyl-CoA + CO2 + Flavin adenine dinucleotide reduced | cytosol | 1.3.8.6, 1.3.99.7 | - | -
GLUTARH: Glutarate hydroxylase | 2-Oxoglutarate + Glutarate + O2 -> (S)-2-Hydroxyglutarate + CO2 + Succinate | cytosol | - | BGGIACJH_03281 | -
DAPAT: Cadaverine aminotranferase | 1,5-Diaminopentane + 2-Oxoglutarate -> L-Glutamate + H2O + H+ + Piperideine | cytosol | - | - | -
PPRDNDH: Piperideine dehydrogenase | 2 H2O + Nicotinamide adenine dinucleotide + Piperideine -> 5-Aminopentanoate + H+ + Nicotinamide adenine dinucleotide - reduced | cytosol | 1.5.1 | BGGIACJH_02705 | -